One subsystem of Model Exported from COBRA Toolbox (emilpaulitz/PCM), a genome-scale metabolic model of an organism or community that the file does not name: 4 reactions and 12 genes.

1. RuBisCO, EC 4.1.1.39
   O2, oxygen + Ribulose 1,5-bisphosphate + 3 rubisco carboxylation/oxygenation constraint -> 2 H+, proton + 3-Phosphoglycerate + 2-Phosphoglycolate  (chloroplast)
   Genes: (ATIshikawa_CG10370 and ATIshikawa_1G59860) or (ATIshikawa_CG10610 and ATIshikawa_1G59860) or (ATIshikawa_CG10740 and ATIshikawa_1G59860) or (ATIshikawa_CG10890 and ATIshikawa_1G59860) or (ATIshikawa_CG11010 and ATIshikawa_1G59860) or (ATIshikawa_CG11120 and ATIshikawa_1G59860) or (ATIshikawa_CG10370 and ATIshikawa_5G37810) or (ATIshikawa_CG10370 and ATIshikawa_5G37820) or (ATIshikawa_CG10370 and ATIshikawa_5G37830) or (ATIshikawa_CG10610 and ATIshikawa_5G37810) or (ATIshikawa_CG10610 and ATIshikawa_5G37820) or (ATIshikawa_CG10610 and ATIshikawa_5G37830) or (ATIshikawa_CG10740 and ATIshikawa_5G37810) or (ATIshikawa_CG10740 and ATIshikawa_5G37820) or (ATIshikawa_CG10740 and ATIshikawa_5G37830) or (ATIshikawa_CG10890 and ATIshikawa_5G37810) or (ATIshikawa_CG10890 and ATIshikawa_5G37820) or (ATIshikawa_CG10890 and ATIshikawa_5G37830) or (ATIshikawa_CG11010 and ATIshikawa_5G37810) or (ATIshikawa_CG11010 and ATIshikawa_5G37820) or (ATIshikawa_CG11010 and ATIshikawa_5G37830) or (ATIshikawa_CG11120 and ATIshikawa_5G37810) or (ATIshikawa_CG11120 and ATIshikawa_5G37820) or (ATIshikawa_CG11120 and ATIshikawa_5G37830)
   Rhea 36631, 36632; KEGG R03140; MetaNetX MNXR191183

2. 2-phosphoglycolate phosphohydrolase, EC 3.1.3.18
   H2O, water + 2-Phosphoglycolate -> Orthophosphate + Glycolate  (chloroplast)
   Genes: ATIshikawa_5G36470
   Rhea 14369, 14370; KEGG R01334; MetaNetX MNXR102543

3. D-glycerate:NAD+ 2-oxidoreductase, EC 1.1.1.26, 1.1.1.29, 1.1.1.81
   NADH + Hydroxypyruvate -> NAD+ + Glycerate  (chloroplast)
   Rhea 17905, 17906; KEGG R01388; MetaNetX MNXR100325
   Note: Imported from aragem model, gpr from Uniprot

4. GCEA kinase, EC 2.7.1.31
   Adenosine 5-triphosphate + Glycerate -> Adenosine 5-diphosphate + H+, proton + 3-Phosphoglycerate  (chloroplast)
   Genes: ATIshikawa_1G72300
   Rhea 23516, 23517; KEGG R01514; MetaNetX MNXR100328

Subsystem: MetaCyc:photorespiration III